One subsystem of Lreu_final_refined (Lactobacillus_reuteri_MM41A_GEM), a genome-scale metabolic model of Limosilactobacillus reuteri: 32 reactions and 22 genes.
The model file names no subsystems; reactions are grouped by the subsystem or pathway that their identifiers have in BiGG, VMH, KEGG or MetaCyc, so a group may be only a fragment of its pathway.

reaction | equation | compartment | EC | gene rule | PMID
Acetaldehyde reversible transport | Acetaldehyde [extracellular space] ⇌ Acetaldehyde [cytosol] | several | - | - | -
Acetate reversible transport via proton symport | Acetate [extracellular space] + H+ [extracellular space] ⇌ Acetate [cytosol] + H+ [cytosol] | several | - | - | -
adenine transport via proton symport reversible | Adenine [extracellular space] + H+ [extracellular space] ⇌ Adenine [cytosol] + H+ [cytosol] | several | - | MBLCLPDI_00275 | -
2 oxoglutarate reversible transport via symport | 2-Oxoglutarate [extracellular space] + H+ [extracellular space] ⇌ 2-Oxoglutarate [cytosol] + H+ [cytosol] | several | - | - | -
L alanine reversible transport via proton symport | L-Alanine [extracellular space] + H+ [extracellular space] ⇌ L-Alanine [cytosol] + H+ [cytosol] | several | - | MBLCLPDI_01438 or LLMG_RS01930_missing | -
L-arginine transport in via proton symport | L-Arginine [extracellular space] + H+ [extracellular space] → L-Arginine [cytosol] + H+ [cytosol] | several | - | MBLCLPDI_00497 | -
Biotin uptake | Biotin [extracellular space] + H+ [extracellular space] → Biotin [cytosol] + H+ [cytosol] | several | - | None_missing | -
CO2 transporter via diffusion | CO2 [extracellular space] ⇌ CO2 [cytosol] | several | - | - | -
L cysteine reversible transport via proton symport | L-Cysteine [extracellular space] + H+ [extracellular space] → L-Cysteine [cytosol] + H+ [cytosol] | several | - | - | -
Cobalt transport via ABC system | ATP [cytosol] + Co2+ [extracellular space] + H2O [cytosol] → ADP [cytosol] + Co2+ [cytosol] + H+ [cytosol] + Phosphate [cytosol] | several | - | MBLCLPDI_01864 or MBLCLPDI_01862 or MBLCLPDI_01607 or MBLCLPDI_01606 or MBLCLPDI_01863 or MBLCLPDI_01605 | -
Ethanol reversible transport | Ethanol [extracellular space] ⇌ Ethanol [cytosol] | several | - | - | -
Glycoaldehydye reversible transport | Glycolaldehyde [extracellular space] ⇌ Glycolaldehyde [cytosol] | several | - | - | -
Glycerol transport via channel | Glycerol [extracellular space] → Glycerol [cytosol] | several | - | LLMG_RS04450_missing or MBLCLPDI_01908 or LLMG_RS11665_missing | -
Glycine reversible transport via proton symport | Glycine [extracellular space] + H+ [extracellular space] ⇌ Glycine [cytosol] + H+ [cytosol] | several | - | MBLCLPDI_01438 or LLMG_RS01930_missing | -
Guanine reversible transport via proton symport | Guanine [extracellular space] + H+ [extracellular space] → Guanine [cytosol] + H+ [cytosol] | several | - | MBLCLPDI_00275 or MBLCLPDI_00549 | -
H2O transport via diffusion | H2O [extracellular space] ⇌ H2O [cytosol] | several | - | - | -
Hypoxanthine reversible transport via proton symport | H+ [extracellular space] + Hypoxanthine [extracellular space] → H+ [cytosol] + Hypoxanthine [cytosol] | several | - | MBLCLPDI_00549 | -
lactose transport in/out via proton symport | H+ [extracellular space] + Lactose [extracellular space] ⇌ H+ [cytosol] + Lactose [cytosol] | several | - | MBLCLPDI_01213 or MBLCLPDI_01924 | -
L lysine reversible transport via proton symport | H+ [extracellular space] + L-Lysine [extracellular space] ⇌ H+ [cytosol] + L-Lysine [cytosol] | several | - | MBLCLPDI_01657 or LLMG_RS01980_missing | -
L lactate reversible transport via proton symport | H+ [extracellular space] + L-Lactate [extracellular space] ⇌ H+ [cytosol] + L-Lactate [cytosol] | several | - | - | -
maltose transport in/out via proton symport | H+ [extracellular space] + Maltose [extracellular space] ⇌ H+ [cytosol] + Maltose [cytosol] | several | - | MBLCLPDI_00058 | -
melibiose transport in via symport | H+ [extracellular space] + Melibiose [extracellular space] → H+ [cytosol] + Melibiose [cytosol] | several | - | MBLCLPDI_01924 | -
Nicotinic acid transport | Nicotinate [extracellular space] → Nicotinate [cytosol] | several | - | - | -
Ammonia reversible transport | Ammonium [extracellular space] ⇌ Ammonium [cytosol] | several | - | MBLCLPDI_01562 | -
NMN permease | NMN [extracellular space] → NMN [cytosol] | several | - | LLMG_RS08645_missing | -
Orotic acid transport inout via proton symporter | H+ [extracellular space] + Orotate [extracellular space] ⇌ H+ [cytosol] + Orotate [cytosol] | several | - | - | -
Phenylacetaldehyde transport  extracellular | Phenylacetaldehyde [cytosol] ⇌ Phenylacetaldehyde [extracellular space] | several | - | - | -
Pantothenate reversible transport via proton symport | H+ [extracellular space] + (R)-Pantothenate [extracellular space] ⇌ H+ [cytosol] + (R)-Pantothenate [cytosol] | several | - | - | -
Pyruvate transport in via proton symport | H+ [extracellular space] + Pyruvate [extracellular space] ⇌ H+ [cytosol] + Pyruvate [cytosol] | several | - | - | -
Succinate transport via proton symport | H+ [extracellular space] + Succinate [extracellular space] ⇌ H+ [cytosol] + Succinate [cytosol] | several | - | - | -
trehalose transport in/out via proton symport | H+ [extracellular space] + Trehalose [extracellular space] ⇌ H+ [cytosol] + Trehalose [cytosol] | several | - | MBLCLPDI_00058 | -
3-hydroxypropanoate transport via diffusion | 3-Hydroxypropanoate [cytosol] ⇌ 3-Hydroxypropanoate [extracellular space] | several | - | - | -

Subsystem: Transport, extracellular